Pathway: Biosynthesis of amino acids - Sinorhizobium sojae
KEGG pathway esj01230
Organism: Sinorhizobium sojae (Prokaryotes > Bacteria > Alphaproteobacteria > Sinorhizobium)
The steps and any description are KEGG's general ones. This genome's genes are matched to them by orthology.
Class: Pathway map

[Valine/isoleucine biosynthesis, pyruvate => valine / 2-oxobutanoate => isoleucine (module M00019, complete in this genome)]
Step 1: Pyruvate => (S)-2-Acetolactate. (S)-2-Acetolactate + CO2 <=> 2 Pyruvate (R00226, EC 2.2.1.6). Catalysed by acetolactate synthase I/II/III large subunit: SJ05684_c01790, SJ05684_c21950, SJ05684_c22910; acetolactate synthase I/III small subunit: SJ05684_c21940.
Step 2: (S)-2-Acetolactate <=> 3-Hydroxy-3-methyl-2-oxobutanoic acid (R05071, EC 1.1.1.86). Catalysed by ketol-acid reductoisomerase: SJ05684_c20980.
Step 3: 3-Hydroxy-3-methyl-2-oxobutanoic acid => (R)-2,3-Dihydroxy-3-methylbutanoate. (R)-2,3-Dihydroxy-3-methylbutanoate + NADP+ <=> 3-Hydroxy-3-methyl-2-oxobutanoic acid + NADPH + H+ (R04440, EC 1.1.1.86). Catalysed by ketol-acid reductoisomerase: SJ05684_c20980.
* Alternative to steps 2-3: (S)-2-Acetolactate => (R)-2,3-Dihydroxy-3-methylbutanoate. (R)-2,3-Dihydroxy-3-methylbutanoate + NADP+ <=> (S)-2-Acetolactate + NADPH + H+ (R04439, EC 1.1.1.86). Catalysed by ketol-acid reductoisomerase: SJ05684_c20980.
Step 4: (R)-2,3-Dihydroxy-3-methylbutanoate => 3-Methyl-2-oxobutanoic acid. (R)-2,3-Dihydroxy-3-methylbutanoate <=> 3-Methyl-2-oxobutanoic acid + H2O (R04441, EC 4.2.1.9). Catalysed by dihydroxy-acid dehydratase: SJ05684_c28470.
Step 5: 3-Methyl-2-oxobutanoic acid <=> L-Valine. L-Valine + 2-Oxoglutarate <=> 3-Methyl-2-oxobutanoic acid + L-Glutamate (R01214, EC 2.6.1.42). Catalysed by branched-chain amino acid aminotransferase: SJ05684_c05950, SJ05684_c35570.
Step 6: New starting compound: 2-Oxobutanoate => (S)-2-Aceto-2-hydroxybutanoate. Pyruvate + 2-Oxobutanoate <=> (S)-2-Aceto-2-hydroxybutanoate + CO2 (R08648, EC 2.2.1.6). Catalysed by acetolactate synthase I/II/III large subunit: SJ05684_c01790, SJ05684_c21950, SJ05684_c22910; acetolactate synthase I/III small subunit: SJ05684_c21940.
Step 7: (S)-2-Aceto-2-hydroxybutanoate <=> (R)-3-Hydroxy-3-methyl-2-oxopentanoate (R05069, EC 1.1.1.86). Catalysed by ketol-acid reductoisomerase: SJ05684_c20980.
Step 8: (R)-3-Hydroxy-3-methyl-2-oxopentanoate => (R)-2,3-Dihydroxy-3-methylpentanoate. (R)-2,3-Dihydroxy-3-methylpentanoate + NADP+ <=> (R)-3-Hydroxy-3-methyl-2-oxopentanoate + NADPH + H+ (R05068, EC 1.1.1.86). Catalysed by ketol-acid reductoisomerase: SJ05684_c20980.
Step 9: (R)-2,3-Dihydroxy-3-methylpentanoate => (S)-3-Methyl-2-oxopentanoic acid. (R)-2,3-Dihydroxy-3-methylpentanoate <=> (S)-3-Methyl-2-oxopentanoic acid + H2O (R05070, EC 4.2.1.9). Catalysed by dihydroxy-acid dehydratase: SJ05684_c28470.
Step 10: (S)-3-Methyl-2-oxopentanoic acid <=> L-Isoleucine. L-Isoleucine + 2-Oxoglutarate <=> (S)-3-Methyl-2-oxopentanoic acid + L-Glutamate (R02199, EC 2.6.1.42). Catalysed by branched-chain amino acid aminotransferase: SJ05684_c05950, SJ05684_c35570.

[Lysine biosynthesis, succinyl-DAP pathway, aspartate => lysine (module M00016, complete in this genome)]
Step 1: L-Aspartate => 4-Phospho-L-aspartate. ATP + L-Aspartate <=> ADP + 4-Phospho-L-aspartate (R00480, EC 2.7.2.4). Catalysed by aspartate kinase: SJ05684_c26290.
Step 2: 4-Phospho-L-aspartate => L-Aspartate 4-semialdehyde. L-Aspartate 4-semialdehyde + Orthophosphate + NADP+ <=> 4-Phospho-L-aspartate + NADPH + H+ (R02291, EC 1.2.1.11). Catalysed by aspartate-semialdehyde dehydrogenase: SJ05684_c33390.
Step 3: L-Aspartate 4-semialdehyde => (2S,4S)-4-Hydroxy-2,3,4,5-tetrahydrodipicolinate. L-Aspartate 4-semialdehyde + Pyruvate <=> (2S,4S)-4-Hydroxy-2,3,4,5-tetrahydrodipicolinate + H2O (R10147, EC 4.3.3.7). Catalysed by 4-hydroxy-tetrahydrodipicolinate synthase: SJ05684_b54610, SJ05684_b59200, SJ05684_c07050, SJ05684_c11300, SJ05684_c15340, SJ05684_c18990, SJ05684_c27700.
Step 4: (2S,4S)-4-Hydroxy-2,3,4,5-tetrahydrodipicolinate => 2,3,4,5-Tetrahydrodipicolinate. 2,3,4,5-Tetrahydrodipicolinate + NAD+ + H2O <=> (2S,4S)-4-Hydroxy-2,3,4,5-tetrahydrodipicolinate + NADH + H+ (R04198, EC 1.17.1.8). Catalysed by 4-hydroxy-tetrahydrodipicolinate reductase: SJ05684_c35470. Alternatively: 2,3,4,5-Tetrahydrodipicolinate + NADP+ + H2O <=> (2S,4S)-4-Hydroxy-2,3,4,5-tetrahydrodipicolinate + NADPH + H+ (R04199, EC 1.17.1.8). Catalysed by 4-hydroxy-tetrahydrodipicolinate reductase: SJ05684_c35470.
Step 5: 2,3,4,5-Tetrahydrodipicolinate => N-Succinyl-2-L-amino-6-oxoheptanedioate. Succinyl-CoA + 2,3,4,5-Tetrahydrodipicolinate + H2O <=> CoA + N-Succinyl-2-L-amino-6-oxoheptanedioate (R04365, EC 2.3.1.117). Catalysed by 2,3,4,5-tetrahydropyridine-2,6-dicarboxylate N-succinyltransferase: SJ05684_c00650.
Step 6: N-Succinyl-2-L-amino-6-oxoheptanedioate => N-Succinyl-LL-2,6-diaminoheptanedioate. N-Succinyl-LL-2,6-diaminoheptanedioate + 2-Oxoglutarate <=> N-Succinyl-2-L-amino-6-oxoheptanedioate + L-Glutamate (R04475, EC 2.6.1.17). Catalysed by acetylornithine/N-succinyldiaminopimelate aminotransferase: SJ05684_c01250.
Step 7: N-Succinyl-LL-2,6-diaminoheptanedioate => LL-2,6-Diaminoheptanedioate. N-Succinyl-LL-2,6-diaminoheptanedioate + H2O <=> Succinate + LL-2,6-Diaminoheptanedioate (R02734, EC 3.5.1.18). Catalysed by succinyl-diaminopimelate desuccinylase: SJ05684_c00580.
Step 8: LL-2,6-Diaminoheptanedioate <=> meso-2,6-Diaminoheptanedioate (R02735, EC 5.1.1.7). Catalysed by diaminopimelate epimerase: SJ05684_c32700.
Step 9: meso-2,6-Diaminoheptanedioate => L-Lysine. meso-2,6-Diaminoheptanedioate <=> L-Lysine + CO2 (R00451, EC 4.1.1.20). Catalysed by diaminopimelate decarboxylase: SJ05684_a40730, SJ05684_b45310, SJ05684_c26660.

[Histidine biosynthesis, PRPP => histidine (module M00026, complete in this genome)]
Step 1: 5-Phospho-alpha-D-ribose 1-diphosphate => 1-(5-Phospho-D-ribosyl)-ATP. 1-(5-Phospho-D-ribosyl)-ATP + Diphosphate <=> ATP + 5-Phospho-alpha-D-ribose 1-diphosphate (R01071, EC 2.4.2.17). Catalysed by ATP phosphoribosyltransferase: SJ05684_c03890; ATP phosphoribosyltransferase regulatory subunit: SJ05684_c03880.
Step 2: 1-(5-Phospho-D-ribosyl)-ATP => Phosphoribosyl-AMP. 1-(5-Phospho-D-ribosyl)-ATP + H2O <=> Phosphoribosyl-AMP + Diphosphate (R04035, EC 3.6.1.31). Catalysed by phosphoribosyl-ATP pyrophosphohydrolase: SJ05684_c34180.
Step 3: Phosphoribosyl-AMP => 5-(5-Phospho-D-ribosylaminoformimino)-1-(5-phosphoribosyl)-imidazole-4-carboxamide. Phosphoribosyl-AMP + H2O <=> 5-(5-Phospho-D-ribosylaminoformimino)-1-(5-phosphoribosyl)-imidazole-4-carboxamide (R04037, EC 3.5.4.19). Catalysed by phosphoribosyl-AMP cyclohydrolase: SJ05684_c12600.
Step 4: 5-(5-Phospho-D-ribosylaminoformimino)-1-(5-phosphoribosyl)-imidazole-4-carboxamide <=> N-(5'-Phospho-D-1'-ribulosylformimino)-5-amino-1-(5''-phospho-D-ribosyl)-4-imidazolecarboxamide (R04640, EC 5.3.1.16). Catalysed by phosphoribosylformimino-5-aminoimidazole carboxamide ribotide isomerase: SJ05684_c34200.
Step 5: N-(5'-Phospho-D-1'-ribulosylformimino)-5-amino-1-(5''-phospho-D-ribosyl)-4-imidazolecarboxamide => D-erythro-1-(Imidazol-4-yl)glycerol 3-phosphate. N-(5'-Phospho-D-1'-ribulosylformimino)-5-amino-1-(5''-phospho-D-ribosyl)-4-imidazolecarboxamide + L-Glutamine <=> D-erythro-1-(Imidazol-4-yl)glycerol 3-phosphate + 1-(5'-Phosphoribosyl)-5-amino-4-imidazolecarboxamide + L-Glutamate (R04558, EC 4.3.2.10). Catalysed by imidazole glycerol-phosphate synthase subunit HisF: SJ05684_c34190; imidazole glycerol-phosphate synthase subunit HisH: SJ05684_c34210.
Step 6: D-erythro-1-(Imidazol-4-yl)glycerol 3-phosphate => 3-(Imidazol-4-yl)-2-oxopropyl phosphate. D-erythro-1-(Imidazol-4-yl)glycerol 3-phosphate <=> 3-(Imidazol-4-yl)-2-oxopropyl phosphate + H2O (R03457, EC 4.2.1.19). Catalysed by imidazoleglycerol-phosphate dehydratase: SJ05684_c34230.
Step 7: 3-(Imidazol-4-yl)-2-oxopropyl phosphate => L-Histidinol phosphate. L-Histidinol phosphate + 2-Oxoglutarate <=> 3-(Imidazol-4-yl)-2-oxopropyl phosphate + L-Glutamate (R03243, EC 2.6.1.9). Catalysed by histidinol-phosphate aminotransferase: SJ05684_a39860, SJ05684_c06830, SJ05684_c26790, SJ05684_c32990.
Step 8: L-Histidinol phosphate => L-Histidinol. L-Histidinol phosphate + H2O <=> L-Histidinol + Orthophosphate (R03013, EC 3.1.3.15). Catalysed by histidinol-phosphatase: SJ05684_c28400.
Step 9: L-Histidinol => L-Histidinal. L-Histidinol + NAD+ <=> L-Histidinal + NADH + H+ (R03012, EC 1.1.1.23). Catalysed by histidinol dehydrogenase: SJ05684_c02070.
Step 10: L-Histidinal => L-Histidine. L-Histidinal + H2O + NAD+ <=> L-Histidine + NADH + H+ (R01163, EC 1.1.1.23). Catalysed by histidinol dehydrogenase: SJ05684_c02070.

[Shikimate pathway, phosphoenolpyruvate + erythrose-4P => chorismate (module M00022, complete in this genome)]
Step 1: Phosphoenolpyruvate + D-Erythrose 4-phosphate => 2-Dehydro-3-deoxy-D-arabino-heptonate 7-phosphate. Phosphoenolpyruvate + D-Erythrose 4-phosphate + H2O <=> 2-Dehydro-3-deoxy-D-arabino-heptonate 7-phosphate + Orthophosphate (R01826, EC 2.5.1.54). Catalysed by 3-deoxy-7-phosphoheptulonate synthase: SJ05684_c17560.
Step 2: 2-Dehydro-3-deoxy-D-arabino-heptonate 7-phosphate => 3-Dehydroquinate. 2-Dehydro-3-deoxy-D-arabino-heptonate 7-phosphate <=> 3-Dehydroquinate + Orthophosphate (R03083, EC 4.2.3.4). Catalysed by 3-dehydroquinate synthase: SJ05684_c26930.
Step 3: 3-Dehydroquinate => 3-Dehydroshikimate. 3-Dehydroquinate <=> 3-Dehydroshikimate + H2O (R03084, EC 4.2.1.10). Catalysed by 3-dehydroquinate dehydratase II: SJ05684_b53900, SJ05684_c09860.
Step 4: 3-Dehydroshikimate => Shikimate. Shikimate + NADP+ <=> 3-Dehydroshikimate + NADPH + H+ (R02413, EC 1.1.1.25). Catalysed by shikimate dehydrogenase: SJ05684_c33710.
Step 5: Shikimate => Shikimate 3-phosphate. ATP + Shikimate <=> ADP + Shikimate 3-phosphate (R02412, EC 2.7.1.71). Catalysed by shikimate kinase: SJ05684_c26940.
Step 6: Shikimate 3-phosphate => 5-O-(1-Carboxyvinyl)-3-phosphoshikimate. Phosphoenolpyruvate + Shikimate 3-phosphate <=> Orthophosphate + 5-O-(1-Carboxyvinyl)-3-phosphoshikimate (R03460, EC 2.5.1.19). Catalysed by 3-phosphoshikimate 1-carboxyvinyltransferase: SJ05684_c35900.
Step 7: 5-O-(1-Carboxyvinyl)-3-phosphoshikimate => Chorismate. 5-O-(1-Carboxyvinyl)-3-phosphoshikimate <=> Chorismate + Orthophosphate (R01714, EC 4.2.3.5). Catalysed by chorismate synthase: SJ05684_c05050.

[Tryptophan biosynthesis, chorismate => tryptophan (module M00023, complete in this genome)]
Step 1: Chorismate => Anthranilate. Chorismate + Ammonia <=> Anthranilate + Pyruvate + H2O (R00985, EC 4.1.3.27). Catalysed by anthranilate synthase: SJ05684_c24340. Alternatively: Chorismate + L-Glutamine <=> Anthranilate + Pyruvate + L-Glutamate (R00986, EC 4.1.3.27). Catalysed by anthranilate synthase: SJ05684_c24340.
Step 2: Anthranilate => N-(5-Phospho-D-ribosyl)anthranilate. N-(5-Phospho-D-ribosyl)anthranilate + Diphosphate <=> Anthranilate + 5-Phospho-alpha-D-ribose 1-diphosphate (R01073, EC 2.4.2.18). Catalysed by anthranilate phosphoribosyltransferase: SJ05684_c14560.
Step 3: N-(5-Phospho-D-ribosyl)anthranilate <=> 1-(2-Carboxyphenylamino)-1-deoxy-D-ribulose 5-phosphate (R03509, EC 5.3.1.24). Catalysed by phosphoribosylanthranilate isomerase: SJ05684_c33970.
Step 4: 1-(2-Carboxyphenylamino)-1-deoxy-D-ribulose 5-phosphate => Indoleglycerol phosphate. 1-(2-Carboxyphenylamino)-1-deoxy-D-ribulose 5-phosphate <=> Indoleglycerol phosphate + CO2 + H2O (R03508, EC 4.1.1.48). Catalysed by indole-3-glycerol phosphate synthase: SJ05684_c14550.
Step 5: Indoleglycerol phosphate => L-Tryptophan. L-Serine + Indoleglycerol phosphate <=> L-Tryptophan + D-Glyceraldehyde 3-phosphate + H2O (R02722, EC 4.2.1.20). Catalysed by tryptophan synthase alpha chain: SJ05684_c33990; tryptophan synthase beta chain: SJ05684_c33980.

[Ornithine biosynthesis, glutamate => ornithine (module M00028, complete in this genome)]
Step 1: L-Glutamate => N-Acetyl-L-glutamate. Acetyl-CoA + L-Glutamate <=> CoA + N-Acetyl-L-glutamate (R00259, EC 2.3.1.1). Catalysed by glutamate N-acetyltransferase / amino-acid N-acetyltransferase: SJ05684_c26420.
Step 2: N-Acetyl-L-glutamate => N-Acetyl-L-glutamate 5-phosphate. ATP + N-Acetyl-L-glutamate <=> ADP + N-Acetyl-L-glutamate 5-phosphate (R02649, EC 2.7.2.8). Catalysed by acetylglutamate kinase: SJ05684_c00710.
Step 3: N-Acetyl-L-glutamate 5-phosphate => N-Acetyl-L-glutamate 5-semialdehyde. N-Acetyl-L-glutamate 5-semialdehyde + Orthophosphate + NADP+ <=> N-Acetyl-L-glutamate 5-phosphate + NADPH + H+ (R03443, EC 1.2.1.38). Catalysed by N-acetyl-gamma-glutamyl-phosphate reductase: SJ05684_c08950.
Step 4: N-Acetyl-L-glutamate 5-semialdehyde => N-Acetylornithine. N-Acetylornithine + 2-Oxoglutarate <=> N-Acetyl-L-glutamate 5-semialdehyde + L-Glutamate (R02283, EC 2.6.1.11). Catalysed by acetylornithine/N-succinyldiaminopimelate aminotransferase: SJ05684_c01250.
Step 5: N-Acetylornithine => L-Ornithine. N-Acetylornithine + H2O <=> Acetate + L-Ornithine (R00669, EC 3.5.1.16). Catalysed by acetylornithine deacetylase: SJ05684_b50160. Alternatively: N-Acetylornithine + L-Glutamate <=> L-Ornithine + N-Acetyl-L-glutamate (R02282, EC 2.3.1.35). Catalysed by glutamate N-acetyltransferase / amino-acid N-acetyltransferase: SJ05684_c26420.

[Glycolysis, core module involving three-carbon compounds (module M00002, complete in this genome)]
Step 1: Glycerone phosphate <=> D-Glyceraldehyde 3-phosphate. D-Glyceraldehyde 3-phosphate <=> Glycerone phosphate (R01015, EC 5.3.1.1). Catalysed by triosephosphate isomerase (TIM): SJ05684_c12810.
Step 2: D-Glyceraldehyde 3-phosphate <=> 3-Phospho-D-glyceroyl phosphate. D-Glyceraldehyde 3-phosphate + Orthophosphate + NAD+ <=> 3-Phospho-D-glyceroyl phosphate + NADH + H+ (R01061, EC 1.2.1.12). Catalysed by glyceraldehyde 3-phosphate dehydrogenase (phosphorylating): SJ05684_c27840.
Step 3: 3-Phospho-D-glyceroyl phosphate <=> 3-Phospho-D-glycerate. ATP + 3-Phospho-D-glycerate <=> ADP + 3-Phospho-D-glyceroyl phosphate (R01512, EC 2.7.2.3). Catalysed by phosphoglycerate kinase: SJ05684_c27860.
Step 4: 3-Phospho-D-glycerate <=> 2-Phospho-D-glycerate. 2-Phospho-D-glycerate <=> 3-Phospho-D-glycerate (R01518, EC 5.4.2.11). Catalysed by 2,3-bisphosphoglycerate-dependent phosphoglycerate mutase: SJ05684_c35460.
Step 5: 2-Phospho-D-glycerate <=> Phosphoenolpyruvate. 2-Phospho-D-glycerate <=> Phosphoenolpyruvate + H2O (R00658, EC 4.2.1.11). Catalysed by enolase 1/2/3: SJ05684_c12860.
Step 6: Phosphoenolpyruvate => Pyruvate. ATP + Pyruvate <=> ADP + Phosphoenolpyruvate (R00200, EC 2.7.1.40). Catalysed by pyruvate kinase: SJ05684_c28110.

[Threonine biosynthesis, aspartate => homoserine => threonine (module M00018, complete in this genome)]
Step 1: L-Aspartate => 4-Phospho-L-aspartate. Reaction R00480 (SJ05684_c26290), as in step 1 of module M00016.
Step 2: 4-Phospho-L-aspartate => L-Aspartate 4-semialdehyde. Reaction R02291 (SJ05684_c33390), as in step 2 of module M00016.
Step 3: L-Aspartate 4-semialdehyde => L-Homoserine. L-Homoserine + NAD+ <=> L-Aspartate 4-semialdehyde + NADH + H+ (R01773, EC 1.1.1.3). Catalysed by homoserine dehydrogenase: SJ05684_b54590, SJ05684_c14080. Alternatively: L-Homoserine + NADP+ <=> L-Aspartate 4-semialdehyde + NADPH + H+ (R01775, EC 1.1.1.3). Catalysed by homoserine dehydrogenase: SJ05684_b54590, SJ05684_c14080.
Step 4: L-Homoserine => O-Phospho-L-homoserine. ATP + L-Homoserine <=> ADP + O-Phospho-L-homoserine (R01771, EC 2.7.1.39). Catalysed by homoserine kinase type II: SJ05684_b54620, SJ05684_c05190.
Step 5: O-Phospho-L-homoserine => L-Threonine. O-Phospho-L-homoserine + H2O <=> L-Threonine + Orthophosphate (R01466, EC 4.2.3.1). Catalysed by threonine synthase: SJ05684_c05270.

[Pentose phosphate pathway, non-oxidative phase, fructose-6P => ribose-5P (module M00007, complete in this genome)]
Step 1: D-Fructose 6-phosphate + D-Glyceraldehyde 3-phosphate <=> D-Erythrose 4-phosphate + D-Xylulose 5-phosphate (R01067, EC 2.2.1.1). Catalysed by transketolase: SJ05684_b54190, SJ05684_b54200, SJ05684_b58820, SJ05684_c27830.
Step 2: D-Erythrose 4-phosphate + D-Fructose 6-phosphate <=> Sedoheptulose 7-phosphate + D-Glyceraldehyde 3-phosphate. Sedoheptulose 7-phosphate + D-Glyceraldehyde 3-phosphate <=> D-Erythrose 4-phosphate + D-Fructose 6-phosphate (R08575, EC 2.2.1.2). Catalysed by transaldolase: SJ05684_b54140, SJ05684_c31210.
Step 3: Sedoheptulose 7-phosphate + D-Glyceraldehyde 3-phosphate <=> D-Ribose 5-phosphate + D-Xylulose 5-phosphate (R01641, EC 2.2.1.1). Catalysed by transketolase: SJ05684_b54190, SJ05684_b54200, SJ05684_b58820, SJ05684_c27830.
Step 4: D-Xylulose 5-phosphate <=> D-Ribulose 5-phosphate. D-Ribulose 5-phosphate <=> D-Xylulose 5-phosphate (R01529, EC 5.1.3.1). Catalysed by ribulose-phosphate 3-epimerase: SJ05684_b58870, SJ05684_c16370.
Step 5: D-Ribulose 5-phosphate <=> D-Ribose 5-phosphate. Reaction R01056. No gene is listed for this step.

[Serine biosynthesis, glycerate-3P => serine (module M00020, complete in this genome)]
Step 1: 3-Phospho-D-glycerate <=> 3-Phosphonooxypyruvate. 3-Phospho-D-glycerate + NAD+ <=> 3-Phosphonooxypyruvate + NADH + H+ (R01513, EC 1.1.1.95). Catalysed by D-3-phosphoglycerate dehydrogenase / 2-oxoglutarate reductase: SJ05684_c27430.
Step 2: 3-Phosphonooxypyruvate <=> O-Phospho-L-serine. O-Phospho-L-serine + 2-Oxoglutarate <=> 3-Phosphonooxypyruvate + L-Glutamate (R04173, EC 2.6.1.52). Catalysed by phosphoserine aminotransferase: SJ05684_c27440.
Step 3: O-Phospho-L-serine => L-Serine. O-Phospho-L-serine + H2O <=> L-Serine + Orthophosphate (R00582, EC 3.1.3.3). Catalysed by phosphoserine phosphatase: SJ05684_c22000.

[Phenylalanine biosynthesis, chorismate => phenylpyruvate => phenylalanine (module M00024, complete in this genome)]
Step 1: Chorismate <=> Prephenate (R01715, EC 5.4.99.5). Catalysed by chorismate mutase: SJ05684_c32760.
Step 2: Prephenate => Phenylpyruvate. Prephenate <=> Phenylpyruvate + H2O + CO2 (R01373, EC 4.2.1.51). Catalysed by prephenate dehydratase: SJ05684_c35600.
Step 3: Phenylpyruvate => L-Phenylalanine. L-Phenylalanine + 2-Oxoglutarate <=> Phenylpyruvate + L-Glutamate (R00694, EC 2.6.1.1, 2.6.1.57, 2.6.1.9). Catalysed by aspartate aminotransferase: SJ05684_c23620, SJ05684_c33170; histidinol-phosphate aminotransferase: SJ05684_a39860, SJ05684_c06830, SJ05684_c26790, SJ05684_c32990; aromatic-amino-acid transaminase: SJ05684_c36290.

[Tyrosine biosynthesis, chorismate => arogenate => tyrosine (module M00040, complete in this genome)]
Step 1: Chorismate => Prephenate. Reaction R01715 (SJ05684_c32760), as in step 1 of module M00024.
Step 2: Prephenate => L-Arogenate. Oxaloacetate + L-Arogenate <=> L-Aspartate + Prephenate (R01731, EC 2.6.1.57). Catalysed by aromatic-amino-acid transaminase: SJ05684_c36290.
Step 3: L-Arogenate => L-Tyrosine. L-Arogenate + NAD+ <=> L-Tyrosine + CO2 + NADH + H+ (R00732, EC 1.3.1.43). Catalysed by cyclohexadieny/prephenate dehydrogenase: SJ05684_c26780.

[Citrate cycle, first carbon oxidation, oxaloacetate => 2-oxoglutarate (module M00010, complete in this genome)]
Step 1: Oxaloacetate + Acetyl-CoA => Citrate. Citrate + CoA <=> Acetyl-CoA + H2O + Oxaloacetate (R00351, EC 2.3.3.1). Catalysed by citrate synthase: SJ05684_c13520.
Step 2: Citrate => Isocitrate. Citrate <=> cis-Aconitate + H2O (R01325, EC 4.2.1.3). Catalysed by aconitate hydratase: SJ05684_c32590. Then: Isocitrate <=> cis-Aconitate + H2O (R01900, EC 4.2.1.3). Catalysed by aconitate hydratase: SJ05684_c32590. Alternatively: Citrate <=> Isocitrate (R01324, EC 4.2.1.3). Catalysed by aconitate hydratase: SJ05684_c32590.
Step 3: Isocitrate => 2-Oxoglutarate. Isocitrate + NADP+ <=> Oxalosuccinate + NADPH + H+ (R01899, EC 1.1.1.42). Catalysed by isocitrate dehydrogenase: SJ05684_c16760. Then: Oxalosuccinate <=> 2-Oxoglutarate + CO2 (R00268, EC 1.1.1.42). Catalysed by isocitrate dehydrogenase: SJ05684_c16760. Alternatively: Isocitrate + NADP+ <=> 2-Oxoglutarate + CO2 + NADPH + H+ (R00267, EC 1.1.1.42). Catalysed by isocitrate dehydrogenase: SJ05684_c16760.

[Proline biosynthesis, glutamate => proline (module M00015, complete in this genome)]
Step 1: L-Glutamate => L-Glutamyl 5-phosphate. ATP + L-Glutamate <=> ADP + L-Glutamyl 5-phosphate (R00239, EC 2.7.2.11). Catalysed by glutamate 5-kinase: SJ05684_c32130.
Step 2: L-Glutamyl 5-phosphate => L-Glutamate 5-semialdehyde. L-Glutamate 5-semialdehyde + Orthophosphate + NADP+ <=> L-Glutamyl 5-phosphate + NADPH + H+ (R03313, EC 1.2.1.41). Catalysed by glutamate-5-semialdehyde dehydrogenase: SJ05684_c32120.
Step 3: L-Glutamate 5-semialdehyde => (S)-1-Pyrroline-5-carboxylate. L-Glutamate 5-semialdehyde <=> (S)-1-Pyrroline-5-carboxylate + H2O (R03314). Non-enzymatic.
Step 4: (S)-1-Pyrroline-5-carboxylate => L-Proline. L-Proline + NADP+ <=> (S)-1-Pyrroline-5-carboxylate + NADPH + H+ (R01251, EC 1.5.1.2). Catalysed by pyrroline-5-carboxylate reductase: SJ05684_b59270, SJ05684_c23800.

[Arginine biosynthesis, ornithine => arginine (module M00844, complete in this genome)]
Step 1: Carbamoyl phosphate + L-Ornithine => L-Citrulline. Carbamoyl phosphate + L-Ornithine <=> Orthophosphate + L-Citrulline (R01398, EC 2.1.3.3). Catalysed by ornithine carbamoyltransferase: SJ05684_b48050, SJ05684_c01260.
Step 2: L-Citrulline + L-Aspartate => N-(L-Arginino)succinate. ATP + L-Citrulline + L-Aspartate <=> AMP + Diphosphate + N-(L-Arginino)succinate (R01954, EC 6.3.4.5). Catalysed by argininosuccinate synthase: SJ05684_c32380.
Step 3: N-(L-Arginino)succinate => L-Arginine + Fumarate. N-(L-Arginino)succinate <=> Fumarate + L-Arginine (R01086, EC 4.3.2.1). Catalysed by argininosuccinate lyase: SJ05684_c26640.

[Cysteine biosynthesis, serine => cysteine (module M00021, complete in this genome)]
Step 1: L-Serine => O-Acetyl-L-serine. L-Serine + Acetyl-CoA <=> O-Acetyl-L-serine + CoA (R00586, EC 2.3.1.30). Catalysed by serine O-acetyltransferase: SJ05684_c13270.
Step 2: O-Acetyl-L-serine + Hydrogen sulfide => L-Cysteine. O-Acetyl-L-serine + Hydrogen sulfide <=> L-Cysteine + Acetate (R00897, EC 2.5.1.47). Catalysed by cysteine synthase: SJ05684_c36790.

[Methionine biosynthesis, aspartate => homoserine => methionine (module M00017, partly present)]
Step 1: L-Aspartate => 4-Phospho-L-aspartate. Reaction R00480 (SJ05684_c26290), as in step 1 of module M00016.
Step 2: 4-Phospho-L-aspartate => L-Aspartate 4-semialdehyde. Reaction R02291 (SJ05684_c33390), as in step 2 of module M00016.
Step 3: L-Aspartate 4-semialdehyde => L-Homoserine. Reaction R01773 (SJ05684_b54590, SJ05684_c14080), as in step 3 of module M00018. Alternatively: Reaction R01775 (SJ05684_b54590, SJ05684_c14080), as in step 3 of module M00018.
Step 4: L-Homoserine => O-Succinyl-L-homoserine. Succinyl-CoA + L-Homoserine <=> CoA + O-Succinyl-L-homoserine (R01777, EC 2.3.1.46). Catalysed by homoserine O-succinyltransferase/O-acetyltransferase: SJ05684_c31900.
Step 5: O-Succinyl-L-homoserine => L-Cystathionine. Reaction R03260. No gene is listed for this step.
Step 6: From the product of step 3: L-Homoserine => O-Phospho-L-homoserine. Reaction R01771 (SJ05684_b54620, SJ05684_c05190), as in step 4 of module M00018.
Step 7: O-Phospho-L-homoserine => L-Cystathionine. Reaction R13363. No gene is listed for this step.
Step 8: L-Cystathionine => L-Homocysteine. L-Cystathionine + H2O <=> L-Homocysteine + Ammonia + Pyruvate (R01286, EC 4.4.1.13). Catalysed by cysteine-S-conjugate beta-lyase: SJ05684_c13220; cysteine-S-conjugate beta-lyase: SJ05684_b52430.
Step 9: L-Homocysteine => L-Methionine. 5-Methyltetrahydrofolate + L-Homocysteine <=> Tetrahydrofolate + L-Methionine (R00946, EC 2.1.1.13). Catalysed by 5-methyltetrahydrofolate--homocysteine methyltransferase: SJ05684_c19500, SJ05684_c19920, SJ05684_c30050.

[Tyrosine biosynthesis, chorismate => HPP => tyrosine (module M00025, partly present)]
Step 1: Chorismate => Prephenate. Reaction R01715 (SJ05684_c32760), as in step 1 of module M00024.
Step 2: Prephenate => 3-(4-Hydroxyphenyl)pyruvate. Prephenate + NAD+ <=> 3-(4-Hydroxyphenyl)pyruvate + CO2 + NADH + H+ (R01728, EC 1.3.1.12). Catalysed by cyclohexadieny/prephenate dehydrogenase: SJ05684_c26780.
Step 3: 3-(4-Hydroxyphenyl)pyruvate => L-Tyrosine. L-Tyrosine + 2-Oxoglutarate <=> 3-(4-Hydroxyphenyl)pyruvate + L-Glutamate (R00734, EC 2.6.1.1, 2.6.1.57, 2.6.1.9). Catalysed by aspartate aminotransferase: SJ05684_c23620, SJ05684_c33170; histidinol-phosphate aminotransferase: SJ05684_a39860, SJ05684_c06830, SJ05684_c26790, SJ05684_c32990; aromatic-amino-acid transaminase: SJ05684_c36290.

[Isoleucine biosynthesis, pyruvate => 2-oxobutanoate (module M00535, partly present)]
Step 1: Pyruvate => (R)-2-Methylmalate. Reaction R07399. No gene is listed for this step.
Step 2: (R)-2-Methylmalate => 2-Methylmaleate. (R)-2-Methylmalate <=> 2-Methylmaleate + H2O (R03896, EC 4.2.1.35). Catalysed by 3-isopropylmalate/(R)-2-methylmalate dehydratase large subunit: SJ05684_c31610; 3-isopropylmalate/(R)-2-methylmalate dehydratase small subunit: SJ05684_c31930.
Step 3: 2-Methylmaleate => D-erythro-3-Methylmalate. 2-Methylmaleate + H2O <=> D-erythro-3-Methylmalate (R03898, EC 4.2.1.35). Catalysed by 3-isopropylmalate/(R)-2-methylmalate dehydratase large subunit: SJ05684_c31610; 3-isopropylmalate/(R)-2-methylmalate dehydratase small subunit: SJ05684_c31930.
Step 4: D-erythro-3-Methylmalate => 2-Oxobutanoate. 2-Oxobutanoate + CO2 + NADH + H+ <=> D-erythro-3-Methylmalate + NAD+ (R00994, EC 1.1.1.85). Catalysed by 3-isopropylmalate dehydrogenase: SJ05684_c33360.

[Formaldehyde assimilation, ribulose monophosphate pathway (module M00345, partly present)]
Step 1: D-Ribulose 5-phosphate + Formaldehyde <=> D-arabino-Hex-3-ulose 6-phosphate. Reaction R05338. No gene is listed for this step.
Step 2: D-arabino-Hex-3-ulose 6-phosphate <=> D-Fructose 6-phosphate. Reaction R05339. No gene is listed for this step.
Step 3: D-Fructose 6-phosphate <=> D-Fructose 1,6-bisphosphate. ATP + D-Fructose 6-phosphate <=> ADP + D-Fructose 1,6-bisphosphate (R00756, EC 2.7.1.11). Catalysed by 6-phosphofructokinase 2: SJ05684_b48180.
Step 4: D-Fructose 1,6-bisphosphate <=> D-Glyceraldehyde 3-phosphate. D-Fructose 1,6-bisphosphate <=> Glycerone phosphate + D-Glyceraldehyde 3-phosphate (R01068, EC 4.1.2.13). Catalysed by fructose-bisphosphate aldolase, class I: SJ05684_c27870; fructose-bisphosphate aldolase, class II: SJ05684_b51860, SJ05684_b58830.

[Further reactions]
* N-Acetyl-L-citrulline => L-Citrulline. N-Acetyl-L-citrulline + H2O <=> Acetate + L-Citrulline (R09107, EC 3.5.1.16). Catalysed by acetylornithine deacetylase: SJ05684_b50160.
* L-Threonine => 2-Oxobutanoate. L-Threonine <=> 2-Oxobutanoate + Ammonia (R00996, EC 4.3.1.19). Catalysed by threonine dehydratase: SJ05684_b43220, SJ05684_b53590, SJ05684_b57190, SJ05684_c14880.
* L-Methionine => S-Adenosyl-L-methionine. Orthophosphate + Diphosphate + S-Adenosyl-L-methionine <=> ATP + L-Methionine + H2O (R00177, EC 2.5.1.6). Catalysed by S-adenosylmethionine synthetase: SJ05684_c00460.
* S-Adenosyl-L-homocysteine => S-Ribosyl-L-homocysteine. S-Adenosyl-L-homocysteine + H2O <=> S-Ribosyl-L-homocysteine + Adenine (R00194, EC 3.2.2.9). Catalysed by adenosylhomocysteine nucleosidase: SJ05684_c36500.
* L-Arginine => L-Ornithine + Urea. L-Arginine + H2O <=> L-Ornithine + Urea (R00551, EC 3.5.3.1). Catalysed by arginase: SJ05684_c30870.
* L-Arogenate => L-Phenylalanine. L-Arogenate <=> L-Phenylalanine + H2O + CO2 (R00691, EC 4.2.1.51). Catalysed by prephenate dehydratase: SJ05684_c35600.
* L-Serine + L-Homocysteine => L-Cystathionine. L-Serine + L-Homocysteine <=> L-Cystathionine + H2O (R01290, EC 4.2.1.22). Catalysed by cystathionine beta-synthase: SJ05684_a40750, SJ05684_b45300.
* D-Ribose 5-phosphate => 5-Phospho-alpha-D-ribose 1-diphosphate. ATP + D-Ribose 5-phosphate <=> AMP + 5-Phospho-alpha-D-ribose 1-diphosphate (R01049, EC 2.7.6.1). Catalysed by ribose-phosphate pyrophosphokinase: SJ05684_b48160, SJ05684_c23880.
* Pyruvate => Oxaloacetate. ATP + Pyruvate + HCO3- <=> ADP + Orthophosphate + Oxaloacetate (R00344, EC 6.4.1.1). Catalysed by pyruvate carboxylase: SJ05684_c33070.
* 3-Methyl-2-oxobutanoic acid => alpha-Isopropylmalate. alpha-Isopropylmalate + CoA <=> Acetyl-CoA + 3-Methyl-2-oxobutanoic acid + H2O (R01213, EC 2.3.3.13). Catalysed by 2-isopropylmalate synthase: SJ05684_c07610, SJ05684_c24260.
* alpha-Isopropylmalate => (2R,3S)-3-Isopropylmalate. (2R,3S)-3-Isopropylmalate <=> alpha-Isopropylmalate (R10170, EC 4.2.1.33). Catalysed by 3-isopropylmalate/(R)-2-methylmalate dehydratase large subunit: SJ05684_c31610; 3-isopropylmalate/(R)-2-methylmalate dehydratase small subunit: SJ05684_c31930.
* (2R,3S)-3-Isopropylmalate => 4-Methyl-2-oxopentanoate. (2R,3S)-3-Isopropylmalate + NAD+ <=> 4-Methyl-2-oxopentanoate + CO2 + NADH + H+ (R10052, EC 1.1.1.85). Catalysed by 3-isopropylmalate dehydrogenase: SJ05684_c33360.
* L-Aspartate <=> Oxaloacetate. L-Aspartate + 2-Oxoglutarate <=> Oxaloacetate + L-Glutamate (R00355, EC 2.6.1.1). Catalysed by aspartate aminotransferase: SJ05684_c23620, SJ05684_c33170.
* L-Aspartate => L-Asparagine. ATP + L-Aspartate + L-Glutamine + H2O <=> AMP + Diphosphate + L-Asparagine + L-Glutamate (R00578, EC 6.3.5.4). Catalysed by asparagine synthase (glutamine-hydrolysing): SJ05684_b44740, SJ05684_b57460.
* L-Glutamate => L-Glutamine. ATP + L-Glutamate + Ammonia <=> ADP + Orthophosphate + L-Glutamine (R00253, EC 6.3.1.2). Catalysed by glutamine synthetase: SJ05684_b44290, SJ05684_c02980, SJ05684_c14750, SJ05684_c23000.
* L-Glutamine => L-Glutamate. 2 L-Glutamate + NADP+ <=> L-Glutamine + 2-Oxoglutarate + NADPH + H+ (R00114, EC 1.4.1.13). Catalysed by glutamate synthase (NADPH) large chain: SJ05684_c28360; glutamate synthase (NADPH) small chain: SJ05684_c28350.
* L-Threonine <=> Glycine. L-Threonine <=> Glycine + Acetaldehyde (R00751, EC 4.1.2.48). Catalysed by threonine aldolase: SJ05684_c28370.
* Glycine <=> L-Serine. 5,10-Methylenetetrahydrofolate + Glycine + H2O <=> Tetrahydrofolate + L-Serine (R00945, EC 2.1.2.1). Catalysed by glycine hydroxymethyltransferase: SJ05684_c08590.
* L-Serine => Pyruvate. L-Serine <=> Pyruvate + Ammonia (R00220, EC 4.3.1.17, 4.3.1.19). Catalysed by L-serine dehydratase: SJ05684_c12320; threonine dehydratase: SJ05684_b43220, SJ05684_b53590, SJ05684_b57190, SJ05684_c14880.
* L-Ornithine => L-Proline. L-Ornithine <=> L-Proline + Ammonia (R00671, EC 4.3.1.12). Catalysed by ornithine cyclodeaminase: SJ05684_b45390.
* (S)-1-Pyrroline-5-carboxylate => L-Proline. L-Proline + NAD+ <=> (S)-1-Pyrroline-5-carboxylate + NADH + H+ (R01248, EC 1.5.1.2). Catalysed by pyrroline-5-carboxylate reductase: SJ05684_b59270, SJ05684_c23800.
* O-Phospho-L-serine => L-Cysteine. O-Phospho-L-serine + Hydrogen sulfide <=> L-Cysteine + Orthophosphate (R07274, EC 2.5.1.47). Catalysed by cysteine synthase: SJ05684_c36790.
* L-Histidinol => L-Histidine. L-Histidinol + 2 NAD+ + H2O <=> L-Histidine + 2 NADH + 2 H+ (R01158, EC 1.1.1.23). Catalysed by histidinol dehydrogenase: SJ05684_c02070.
* L-Leucine <=> 4-Methyl-2-oxopentanoate. L-Leucine + 2-Oxoglutarate <=> 4-Methyl-2-oxopentanoate + L-Glutamate (R01090, EC 2.6.1.42). Catalysed by branched-chain amino acid aminotransferase: SJ05684_c05950, SJ05684_c35570.

[Modules complete in this genome]
* Valine/isoleucine biosynthesis, pyruvate => valine / 2-oxobutanoate => isoleucine (M00019)
* Serine biosynthesis, glycerate-3P => serine (M00020)
* Cysteine biosynthesis, serine => cysteine (M00021)
* Shikimate pathway, phosphoenolpyruvate + erythrose-4P => chorismate (M00022)
* Tryptophan biosynthesis, chorismate => tryptophan (M00023)
* Phenylalanine biosynthesis, chorismate => phenylpyruvate => phenylalanine (M00024)
* Histidine biosynthesis, PRPP => histidine (M00026)
* Ornithine biosynthesis, glutamate => ornithine (M00028)
* Tyrosine biosynthesis, chorismate => arogenate => tyrosine (M00040)
* Citrate cycle, first carbon oxidation, oxaloacetate => 2-oxoglutarate (M00010)
* Glycolysis, core module involving three-carbon compounds (M00002)
* PRPP biosynthesis, ribose-5P => PRPP (M00005)
* Pentose phosphate pathway, non-oxidative phase, fructose-6P => ribose-5P (M00007)
* Proline biosynthesis, glutamate => proline (M00015)
* Lysine biosynthesis, succinyl-DAP pathway, aspartate => lysine (M00016)
* Threonine biosynthesis, aspartate => homoserine => threonine (M00018)
* Isoleucine biosynthesis, threonine => 2-oxobutanoate => isoleucine (M00570)
* Leucine biosynthesis, 2-oxoisovalerate => 2-oxoisocaproate (M00432)
* Arginine biosynthesis, ornithine => arginine (M00844)
